AGORA 1.03 Porphyromonas endodontalis ATCC 35406: Pentose and glucuronate interconversions
Organism: Porphyromonas endodontalis ATCC 35406
5 reactions and 5 genes.

1. arabinose-5-phosphate isomerase (A5PISO), EC 5.3.1.13
   D-ribulose 5-phosphate(2-) <-> D-Arabinose 5-phosphate  (cytosol)
   Genes: unknown gene

2. L-arabinose isomerase (ARAI), EC 5.3.1.4, 5.3.1.5
   L-arabinose <-> L-Ribulose  (cytosol)
   Genes: g.2242.peg.1094

3. L-ribulose-5-phosphate 3-epimerase (RB5PE)
   L-Ribulose 5-phosphate <-> L-Xylulose 5-phosphate  (cytosol)
   Genes: 553175.3.peg.170

4. UDPglucoseNAD+ oxidoreductase (UDPGDr)
   H2O + 2 NAD+ + UDPglucose <-> 3 H+ + 2 NADH + UDP-D-glucuronate  (cytosol)
   Genes: g.2242.peg.1552 or g.2242.peg.1732

5. xylose isomerase (XYLI1), EC 5.3.1.5
   aldehydo-D-xylose <-> D-xylulose  (cytosol)
   Genes: g.2242.peg.914

Genes: g.2242.peg.1094, 553175.3.peg.170, g.2242.peg.1552, g.2242.peg.1732, g.2242.peg.914